GCA_030284685.1 (dienerlab/2026_strain_course): adenine and adenosine salvage I
Organism: an organism or community that the file does not name
15 reactions and 5 genes.

1. Adenosine:phosphate alpha-D-ribosyltransferase (rxn01138_c0), EC 2.4.2.1
   Phosphate + Adenosine <-> Adenine + Ribose 1-phosphate  (cytosol)
   Genes: JASUZV010000003_1_50 or JASUZV010000003_1_53
   KEGG R01561; MetaNetX MNXR103343

2. AMP:diphosphate phospho-D-ribosyltransferase (rxn00139_c0), EC 2.4.2.8
   PRPP + Adenine -> PPi + H+ + AMP  (cytosol)
   Genes: JASUZV010000009_1_2 or JASUZV010000012_1_48
   KEGG R00190; MetaNetX MNXR95482

3. Deoxyadenosine:orthophosphate ribosyltransferase (rxn01859_c0), EC 2.4.2.1
   Phosphate + Deoxyadenosine <-> Adenine + deoxyribose-1-phosphate  (cytosol)
   Genes: JASUZV010000003_1_50 or JASUZV010000003_1_53
   KEGG R02557; MetaNetX MNXR103344

4. Deoxyguanosine:orthophosphate ribosyltransferase (rxn01446_c0), EC 2.4.2.1
   Phosphate + Deoxyguanosine <-> Guanine + deoxyribose-1-phosphate  (cytosol)
   Genes: JASUZV010000001_1_67 or JASUZV010000003_1_50 or JASUZV010000003_1_53
   KEGG R01969; MetaNetX MNXR103346

5. GMP:diphosphate 5-phospho-alpha-D-ribosyltransferase (rxn00915_c0), EC 2.4.2.8
   PRPP + Guanine -> PPi + H+ + GMP  (cytosol)
   Genes: JASUZV010000009_1_2 or JASUZV010000012_1_48
   KEGG R01229; MetaNetX MNXR100409

6. guanosine:phosphate alpha-D-ribosyltransferase (rxn01548_c0), EC 2.4.2.1
   Phosphate + Guanosine <-> Ribose 1-phosphate + Guanine  (cytosol)
   Genes: JASUZV010000003_1_50 or JASUZV010000003_1_53
   KEGG R02147; MetaNetX MNXR103345

7. inosine:phosphate alpha-D-ribosyltransferase (rxn01358_c0), EC 2.4.2.1
   Phosphate + Inosine <-> Ribose 1-phosphate + HYXN  (cytosol)
   Genes: JASUZV010000003_1_50 or JASUZV010000003_1_53
   KEGG R01863; MetaNetX MNXR103347

8. Deoxyinosine:orthophosphate ribosyltransferase (rxn01985_c0), EC 2.4.2.1
   Phosphate + Deoxyinosine <-> HYXN + deoxyribose-1-phosphate  (cytosol)
   Genes: JASUZV010000001_1_67 or JASUZV010000003_1_50 or JASUZV010000003_1_53
   KEGG R02748; MetaNetX MNXR103348

9. deoxyuridine:orthophosphate 2-deoxy-D-ribosyltransferase (rxn01799_c0), EC 2.4.2.1
   Phosphate + Deoxyuridine <-> Uracil + deoxyribose-1-phosphate  (cytosol)
   Genes: JASUZV010000001_1_67 or JASUZV010000003_1_50 or JASUZV010000003_1_53
   KEGG R02484; MetaNetX MNXR97818

10. purine-nucleoside:phosphate ribosyltransferase (rxn01684_c0), EC 2.4.2.1
   Phosphate + Nebularine <-> Ribose 1-phosphate + Purine  (cytosol)
   Genes: JASUZV010000003_1_50 or JASUZV010000003_1_53
   KEGG R08368; MetaNetX MNXR103350

11. N-Ribosylnicotinamide:orthophosphate ribosyltransferase (rxn01646_c0), EC 2.4.2.1
   Phosphate + N-Ribosylnicotinamide -> H+ + Ribose 1-phosphate + Nicotinamide  (cytosol)
   Genes: JASUZV010000003_1_50 or JASUZV010000003_1_53
   KEGG R02294; MetaNetX MNXR103048

12. Nicotinate D-ribonucleoside:orthophosphate ribosyltransferase (rxn01647_c0), EC 2.4.2.1
   Phosphate + Nicotinate D-ribonucleoside -> H+ + Ribose 1-phosphate + Niacin  (cytosol)
   Genes: JASUZV010000003_1_50 or JASUZV010000003_1_53
   KEGG R02295; MetaNetX MNXR102011

13. Xanthosine:orthophosphate ribosyltransferase (rxn01649_c0), EC 2.4.2.1
   Phosphate + Xanthosine -> Ribose 1-phosphate + XAN  (cytosol)
   Genes: JASUZV010000003_1_50 or JASUZV010000003_1_53
   KEGG R02297; MetaNetX MNXR103349

14. 1-(5'-Phosphoribosyl)-5-amino-4-imidazolecarboxamide:pyrophosphate phosphoribosyltransferase (rxn03039_c0), EC 2.4.2.7
   PRPP + 5-Amino-4-imidazolecarboxyamide -> PPi + H+ + AICAR  (cytosol)
   Genes: JASUZV010000012_1_48
   KEGG R04378; MetaNetX MNXR95483

15. adenine phosphoribosyltransferase (rxn12778_c0), EC 2.4.2.7
   PPi + H+ + AICAR <-> PRPP + C04051  (cytosol)
   Genes: JASUZV010000012_1_48
   KEGG R04378; MetaNetX MNXR95483